Glutamate metabolism in an organism or community that the file does not name
Subsystem of quercetin_model (AndrasHartmann/OptPipe), a genome-scale metabolic model of an organism or community that the file does not name. It holds 3 reactions and 3 genes.

1. gdh
   H+ + NADPH + 2-Oxoglutarate + Ammonia -> H2O + NADP+ + L-Glutamate  (cytoplasm)
   Genes: gdh

2. glnA
   ATP C10H12N5O13P3 + L-Glutamate + Ammonia -> 3 H+ + ADP C10H12N5O10P2 + Phosphate + L-Glutamine  (cytoplasm)
   Genes: glnA

3. gltBD
   H+ + NADPH + 2-Oxoglutarate + L-Glutamine -> NADP+ + 2 L-Glutamate  (cytoplasm)
   Genes: gltBD